# Cardiolipin Biosynthesis CL(i-12:0/i-20:0/a-17:0/a-15:0)[rac] (PW614726)

Organism: Bos taurus
Category: Metabolic
Propagated by homology from PW500641

## Description
Cardiolipin (CL) is an important component of the inner mitochondrial membrane where it constitutes about 20% of the total lipid composition. It is essential for the optimal function of numerous enzymes that are involved in mitochondrial energy metabolism (Wikipedia). Cardiolipin biosynthesis occurs mainly in the mitochondria, but there also exists an alternative synthesis route for CDP-diacylglycerol that takes place in the endoplasmic reticulum. This second route may supplement this pathway. All membrane-localized enzymes are coloured dark green in the image. First, dihydroxyacetone phosphate (or glycerone phosphate) from glycolysis is used by the cytosolic enzyme glycerol-3-phosphate dehydrogenase [NAD(+)] to synthesize sn-glycerol 3-phosphate. Second, the mitochondrial outer membrane enzyme glycerol-3-phosphate acyltransferase esterifies an acyl-group to the sn-1 position of sn-glycerol 3-phosphate to form 1-acyl-sn-glycerol 3-phosphate (lysophosphatidic acid or LPA). Third, the enzyme 1-acyl-sn-glycerol-3-phosphate acyltransferase converts LPA into phosphatidic acid (PA or 1,2-diacyl-sn-glycerol 3-phosphate) by esterifying an acyl-group to the sn-2 position of the glycerol backbone. PA is then transferred to the inner mitochondrial membrane to continue cardiolipin synthesis. Fourth, magnesium-dependent phosphatidate cytidylyltransferase catalyzes the conversion of PA into CDP-diacylglycerol. Fifth, CDP-diacylglycerol--glycerol-3-phosphate 3-phosphatidyltransferase synthesizes phosphatidylglycerophosphate (PGP). Sixth, phosphatidylglycerophosphatase and protein-tyrosine phosphatase dephosphorylates PGP to form phosphatidylglycerol (PG). Last, cardiolipin synthase catalyzes the synthesis of cardiolipin by transferring a phosphatidyl group from a second CDP-diacylglycerol to PG. It requires a divalent metal cation cofactor.

## Proteins
Glycerol-3-phosphate dehydrogenase [NAD(+)], cytoplasmic (GPD1, Q5EA88); Glycerol-3-phosphate dehydrogenase [NAD(+)], cytoplasmic (GPD1, Q2HJE6); Phosphatidate cytidylyltransferase 2 (CDS2, A0JNC1); CDP-diacylglycerol--glycerol-3-phosphate 3-phosphatidyltransferase, mitochondrial (PGS1, Q2KJ28); Glycerol-3-phosphate acyltransferase; 1-Acyl-sn-glycerol-3-phosphate acyltransferase epsilon; Phosphatidylglycerophosphatase and protein-tyrosine phosphatase 1; Cardiolipin synthase

## Genes in the diagram
GPAM, AGPAT4, PTPMT1, CRLS1

## Metabolites
CDP-DG(a-17:0/a-15:0); CDP-DG(i-12:0/i-20:0); Coenzyme A; Cytidine monophosphate; Cytidine triphosphate; Dihydroxyacetone phosphate; Glycerol 3-phosphate; Hydrogen Ion; Isododecanoyl-CoA; Isoeicosanoyl-CoA; LysoPA(i-12:0/0:0); NAD; NADH; PA(i-12:0/i-20:0); PG(16:0/16:0); PGP(i-12:0/i-20:0); Phosphate; Pyrophosphate; Water

## Reactions among these elements
1. Dihydroxyacetone phosphate + NADH => Glycerol 3-phosphate + NAD; enzyme: Glycerol-3-phosphate dehydrogenase [NAD(+)], cytoplasmic (GPD1)
2. Isododecanoyl-CoA + Glycerol 3-phosphate => Coenzyme A + LysoPA(i-12:0/0:0); enzyme: Glycerol-3-phosphate acyltransferase
3. LysoPA(i-12:0/0:0) + Isoeicosanoyl-CoA => PA(i-12:0/i-20:0) + Coenzyme A; enzyme: 1-Acyl-sn-glycerol-3-phosphate acyltransferase epsilon
4. Cytidine triphosphate + PA(i-12:0/i-20:0) => Pyrophosphate + CDP-DG(i-12:0/i-20:0); enzyme: Phosphatidate cytidylyltransferase 2
5. CDP-DG(i-12:0/i-20:0) + Glycerol 3-phosphate => PGP(i-12:0/i-20:0) + Cytidine monophosphate; enzyme: CDP-diacylglycerol--glycerol-3-phosphate 3-phosphatidyltransferase, mitochondrial